One subsystem of 1290428.3 (emmamglass/Bacterial_Pathogens_GENRE_Database), a genome-scale metabolic model of Rickettsia prowazekii str. Breinl: 11 reactions and 8 genes.
The model file names no subsystems; reactions are grouped by the subsystem or pathway that their identifiers have in BiGG, VMH, KEGG or MetaCyc, so a group may be only a fragment of its pathway.
The model names genes by KEGG entries, such as nev:NTE_00759. These are probably homologs, not this organism's own genes.

reaction | equation | compartment | EC | gene rule | PMID
L-Aspartate ammonia-lyase | L-Aspartate ⇌ NH3 + Fumarate | cytosol | 3.5.1.38, 4.3.1.1 | nev:NTE_00759 | -
2-Oxosuccinamate amidohydrolase | 2-Oxosuccinamate + H2O ⇌ NH3 + Oxaloacetate | cytosol | 3.5.1.-, 3.5.1.3 | hgn:E6W36_08880 | -
2-oxoglutarate-glutamate aminotransferase | 2-Oxoglutarate + L-Aspartate ⇌ L-Glutamate + Oxaloacetate | cytosol | 2.6.1.1 | rpr:RP091 | -
GOGAT | NADP + 2 L-Glutamate ⇌ NADPH + 2-Oxoglutarate + L-Glutamine + H+ | cytosol | 1.4.1.13 | cex:CSE_04160 or csn:Cyast_2877 | -
Glutamate Dehydrogenase 2 | H2O + NADP + L-Glutamate ⇌ NADPH + NH3 + 2-Oxoglutarate + H+ | cytosol | 1.4.1.3, 1.4.1.4 | cex:CSE_04160 or csn:Cyast_2877 | -
L-Glutamate:NAD+ oxidoreductase (deaminating) | H2O + NAD + L-Glutamate ⇌ NADH + NH3 + 2-Oxoglutarate + H+ | cytosol | 1.4.1.2, 1.4.1.3, 1.4.1.4 | rpr:RP758 | -
2-Oxoglutaramate amidohydrolase | 2-Oxoglutaramate + H2O ⇌ NH3 + 2-Oxoglutarate | cytosol | 3.5.1.-, 3.5.1.111, 3.5.1.3 | hgn:E6W36_08880 | -
GLUN | H2O + L-Glutamine → NH3 + L-Glutamate | cytosol | 3.5.1.2, 3.5.1.38, 6.3.5.4 | haxi:HAALTHF_04080n | -
Glutamate-Ammonia Ligase | ATP + NH3 + L-Glutamate → ADP + Phosphate + L-Glutamine + H+ | cytosol | 6.3.1.2 | rpr:RP495 | -
L-aspartate:L-glutamine amido-ligase (AMP-forming) | H2O + ATP + L-Aspartate + L-Glutamine → PPi + AMP + L-Glutamate + 2 H+ + L-Asparagine | cytosol | 6.3.5.4 | - | -
L-Aspartate 4-Carboxy-Lyase (L-Alanine-Forming) | L-Aspartate + H+ → CO2 + L-Alanine | cytosol | 4.1.1.12 | - | -

Subsystem: Alanine, aspartate and glutamate metabolism